Metabolic pathways - Shewanella halotolerans (part 3 of 8)
KEGG pathway shao01100
Organism: Shewanella halotolerans (Prokaryotes > Bacteria > other Gammaproteobacteria > Shewanella)
Genes are placed on KEGG's reference pathway by orthology. The organism may not use every step.
Only part of this genome's gene assignments is listed here.

Ubiquinone biosynthesis, prokaryotes, chorismate (+ polyprenyl-PP) => ubiquinol (module M00117, complete in this genome):
8. 5-Methoxy-2-methyl-3-(all-trans-polyprenyl)benzene-1,4-diol <=> 3-Demethylubiquinol. 5-Methoxy-2-methyl-3-(all-trans-polyprenyl)benzene-1,4-diol + Reduced acceptor + Oxygen <=> 3-Demethylubiquinol + Acceptor + H2O (R12067, EC 1.14.99.60). Catalysed by 3-demethoxyubiquinol 3-hydroxylase: K0H81_04990.
9. 3-Demethylubiquinol <=> Ubiquinol. S-Adenosyl-L-methionine + 3-Demethylubiquinol <=> S-Adenosyl-L-homocysteine + Ubiquinol (R12657, EC 2.1.1.64). Catalysed by 2-polyprenyl-6-hydroxyphenyl methylase / 3-demethylubiquinone-9 3-methyltransferase: ubiG.

Thiamine biosynthesis, prokaryotes, AIR (+ DXP/tyrosine) => TMP/TPP (module M00127, complete in this genome):
1. Sulfur-carrier protein <=> Adenylyl-[sulfur-carrier protein]. Sulfur-carrier protein + ATP <=> Adenylyl-[sulfur-carrier protein] + Diphosphate (R07459, EC 2.7.7.73). Catalysed by sulfur carrier protein ThiS adenylyltransferase: K0H81_09195.
2. Adenylyl-[sulfur-carrier protein] <=> Thiocarboxy-[sulfur-carrier protein]. [Enzyme]-S-sulfanylcysteine + Adenylyl-[sulfur-carrier protein] + Reduced acceptor <=> AMP + Thiocarboxy-[sulfur-carrier protein] + [Enzyme]-cysteine + Acceptor (R07461, EC 2.8.1.4). Catalysed by tRNA uracil 4-sulfurtransferase: thiI (K0H81_05855).
3. New starting compound: L-Tyrosine <=> Iminoglycine. L-Tyrosine + S-Adenosyl-L-methionine + Reduced acceptor <=> Iminoglycine + 4-Cresol + 5'-Deoxyadenosine + L-Methionine + Acceptor (R10246, EC 4.1.99.19). Catalysed by 2-iminoacetate synthase: thiH (K0H81_09210).
4. 1-Deoxy-D-xylulose 5-phosphate + Iminoglycine + Thiocarboxy-[sulfur-carrier protein] <=> 2-[(2R,5Z)-2-Carboxy-4-methylthiazol-5(2H)-ylidene]ethyl phosphate. 1-Deoxy-D-xylulose 5-phosphate + Iminoglycine + Thiocarboxy-[sulfur-carrier protein] <=> 2-[(2R,5Z)-2-Carboxy-4-methylthiazol-5(2H)-ylidene]ethyl phosphate + Sulfur-carrier protein + 2 H2O (R10247, EC 2.8.1.10). Catalysed by thiazole synthase: K0H81_09205.
5. 2-[(2R,5Z)-2-Carboxy-4-methylthiazol-5(2H)-ylidene]ethyl phosphate <=> 2-(2-Carboxy-4-methylthiazol-5-yl)ethyl phosphate. Reaction R09977.
6. New starting compound: Aminoimidazole ribotide <=> 4-Amino-2-methyl-5-(phosphooxymethyl)pyrimidine. Aminoimidazole ribotide + S-Adenosyl-L-methionine <=> 4-Amino-2-methyl-5-(phosphooxymethyl)pyrimidine + 5'-Deoxyadenosine + L-Methionine + Formate + CO (R03472, EC 4.1.99.17). Catalysed by phosphomethylpyrimidine synthase: thiC (K0H81_09185).
7. 4-Amino-2-methyl-5-(phosphooxymethyl)pyrimidine <=> 4-Amino-5-hydroxymethyl-2-methylpyrimidine diphosphate. ATP + 4-Amino-2-methyl-5-(phosphooxymethyl)pyrimidine <=> ADP + 4-Amino-5-hydroxymethyl-2-methylpyrimidine diphosphate (R04509, EC 2.7.4.7). Catalysed by hydroxymethylpyrimidine kinase / phosphomethylpyrimidine kinase / thiamine-phosphate diphosphorylase: K0H81_09190.
8. 4-Amino-5-hydroxymethyl-2-methylpyrimidine diphosphate + 2-(2-Carboxy-4-methylthiazol-5-yl)ethyl phosphate <=> Thiamin monophosphate. 4-Amino-5-hydroxymethyl-2-methylpyrimidine diphosphate + 2-(2-Carboxy-4-methylthiazol-5-yl)ethyl phosphate <=> Thiamin monophosphate + Diphosphate + CO2 (R10712, EC 2.5.1.3). Catalysed by hydroxymethylpyrimidine kinase / phosphomethylpyrimidine kinase / thiamine-phosphate diphosphorylase: K0H81_09190.
9. Thiamin monophosphate <=> Thiamin diphosphate. ATP + Thiamin monophosphate <=> ADP + Thiamin diphosphate (R00617, EC 2.7.4.16). Catalysed by thiamine-monophosphate kinase: thiL (K0H81_14095).

Deoxyribonucleotide biosynthesis, ADP/GDP/CDP/UDP => dATP/dGTP/dCTP/dUTP (module M00053, complete in this genome):
1. ADP <=> dADP. dADP + Thioredoxin disulfide + H2O <=> Thioredoxin + ADP (R02017, EC 1.17.4.1). Catalysed by ribonucleoside-diphosphate reductase alpha chain: nrdA (K0H81_10000); ribonucleoside-diphosphate reductase beta chain: nrdB (K0H81_10005).
2. dADP <=> dATP. ATP + dADP <=> ADP + dATP (R01137, EC 2.7.4.6). Catalysed by nucleoside-diphosphate kinase: ndk (K0H81_08135).
3. New starting compound: GDP <=> dGDP. dGDP + Thioredoxin disulfide + H2O <=> GDP + Thioredoxin (R02019, EC 1.17.4.1). Catalysed by ribonucleoside-diphosphate reductase alpha chain: nrdA; ribonucleoside-diphosphate reductase beta chain: nrdB.
4. dGDP <=> dGTP. ATP + dGDP <=> ADP + dGTP (R01857, EC 2.7.4.6). Catalysed by nucleoside-diphosphate kinase: ndk.
5. New starting compound: CDP <=> dCDP. dCDP + Thioredoxin disulfide + H2O <=> Thioredoxin + CDP (R02024, EC 1.17.4.1). Catalysed by ribonucleoside-diphosphate reductase alpha chain: nrdA; ribonucleoside-diphosphate reductase beta chain: nrdB.
6. dCDP <=> dCTP. ATP + dCDP <=> ADP + dCTP (R02326, EC 2.7.4.6). Catalysed by nucleoside-diphosphate kinase: ndk.
7. New starting compound: UDP <=> dUDP. dUDP + Thioredoxin disulfide + H2O <=> Thioredoxin + UDP (R02018, EC 1.17.4.1). Catalysed by ribonucleoside-diphosphate reductase alpha chain: nrdA; ribonucleoside-diphosphate reductase beta chain: nrdB.
8. dUDP <=> dUTP. ATP + dUDP <=> ADP + dUTP (R02331, EC 2.7.4.6). Catalysed by nucleoside-diphosphate kinase: ndk.

Gluconeogenesis, oxaloacetate => fructose-6P (module M00003, complete in this genome):
1. Oxaloacetate <=> Phosphoenolpyruvate. ATP + Oxaloacetate <=> ADP + Phosphoenolpyruvate + CO2 (R00341, EC 4.1.1.49). Catalysed by phosphoenolpyruvate carboxykinase (ATP): K0H81_19055.
2. Phosphoenolpyruvate <=> 2-Phospho-D-glycerate. 2-Phospho-D-glycerate <=> Phosphoenolpyruvate + H2O (R00658, EC 4.2.1.11). Catalysed by enolase 1/2/3: eno (K0H81_14030).
3. 2-Phospho-D-glycerate <=> 3-Phospho-D-glycerate (R01518, EC 5.4.2.12). Catalysed by 2,3-bisphosphoglycerate-independent phosphoglycerate mutase: gpmM (K0H81_19985).
4. 3-Phospho-D-glycerate <=> 3-Phospho-D-glyceroyl phosphate. ATP + 3-Phospho-D-glycerate <=> ADP + 3-Phospho-D-glyceroyl phosphate (R01512, EC 2.7.2.3). Catalysed by phosphoglycerate kinase: K0H81_03905.
5. 3-Phospho-D-glyceroyl phosphate <=> D-Glyceraldehyde 3-phosphate. D-Glyceraldehyde 3-phosphate + Orthophosphate + NAD+ <=> 3-Phospho-D-glyceroyl phosphate + NADH + H+ (R01061, EC 1.2.1.12). Catalysed by glyceraldehyde 3-phosphate dehydrogenase (phosphorylating): gap (K0H81_09705), K0H81_09715.
6. D-Glyceraldehyde 3-phosphate <=> Glycerone phosphate (R01015, EC 5.3.1.1). Catalysed by triosephosphate isomerase (TIM): tpiA (K0H81_05470).
7. Glycerone phosphate + D-Glyceraldehyde 3-phosphate <=> D-Fructose 1,6-bisphosphate. D-Fructose 1,6-bisphosphate <=> Glycerone phosphate + D-Glyceraldehyde 3-phosphate (R01068, EC 4.1.2.13). Catalysed by fructose-bisphosphate aldolase, class II: fba (K0H81_03910).
8. D-Fructose 1,6-bisphosphate <=> D-Fructose 6-phosphate. D-Fructose 1,6-bisphosphate + H2O <=> D-Fructose 6-phosphate + Orthophosphate (R00762, EC 3.1.3.11). Catalysed by fructose-1,6-bisphosphatase I: K0H81_16215.

Methylcitrate cycle (module M00982, complete in this genome):
1. Oxaloacetate + Propanoyl-CoA <=> 2-Methylcitrate. 2-Methylcitrate + CoA <=> Propanoyl-CoA + Oxaloacetate + H2O (R00931, EC 2.3.3.5). Catalysed by 2-methylcitrate synthase: prpC.
2. 2-Methylcitrate <=> 2-Methyl-trans-aconitate. 2-Methylcitrate <=> 2-Methyl-trans-aconitate + H2O (R11263, EC 4.2.1.117). Catalysed by 2-methylcitrate dehydratase (2-methyl-trans-aconitate forming): acnD (K0H81_10655).
3. 2-Methyl-trans-aconitate <=> (Z)-But-2-ene-1,2,3-tricarboxylate (R11264, EC 5.3.3.-). Catalysed by 2-methylaconitate isomerase: prpF (K0H81_10650).
4. (Z)-But-2-ene-1,2,3-tricarboxylate <=> (2S,3R)-3-Hydroxybutane-1,2,3-tricarboxylate. (2S,3R)-3-Hydroxybutane-1,2,3-tricarboxylate <=> (Z)-But-2-ene-1,2,3-tricarboxylate + H2O (R04425, EC 4.2.1.99). Catalysed by aconitate hydratase 2 / 2-methylisocitrate dehydratase: acnB.
5. (2S,3R)-3-Hydroxybutane-1,2,3-tricarboxylate <=> Succinate. (2S,3R)-3-Hydroxybutane-1,2,3-tricarboxylate <=> Pyruvate + Succinate (R00409, EC 4.1.3.30). Catalysed by isocitrate/methylisocitrate lyase: aceA (K0H81_13670); methylisocitrate lyase: prpB (K0H81_10665).
6. Succinate <=> Fumarate. Reaction R02164 (K0H81_01745, sdhA, K0H81_11575, sdhC, sdhD, K0H81_01750, K0H81_01735), as in step 8 of module M00009.
7. Fumarate <=> (S)-Malate. Reaction R01082 (K0H81_10215, K0H81_00330), as in step 9 of module M00009.
8. (S)-Malate <=> Oxaloacetate. Reaction R00342 (mdh), as in step 10 of module M00009.

Shikimate pathway, phosphoenolpyruvate + erythrose-4P => chorismate (module M00022, complete in this genome):
1. Phosphoenolpyruvate + D-Erythrose 4-phosphate <=> 2-Dehydro-3-deoxy-D-arabino-heptonate 7-phosphate. Phosphoenolpyruvate + D-Erythrose 4-phosphate + H2O <=> 2-Dehydro-3-deoxy-D-arabino-heptonate 7-phosphate + Orthophosphate (R01826, EC 2.5.1.54). Catalysed by 3-deoxy-7-phosphoheptulonate synthase: K0H81_12115, K0H81_14780, aroG (K0H81_15815).
2. 2-Dehydro-3-deoxy-D-arabino-heptonate 7-phosphate <=> 3-Dehydroquinate. 2-Dehydro-3-deoxy-D-arabino-heptonate 7-phosphate <=> 3-Dehydroquinate + Orthophosphate (R03083, EC 4.2.3.4). Catalysed by 3-dehydroquinate synthase: aroB (K0H81_01125).
3. 3-Dehydroquinate <=> 3-Dehydroshikimate. 3-Dehydroquinate <=> 3-Dehydroshikimate + H2O (R03084, EC 4.2.1.10). Catalysed by 3-dehydroquinate dehydratase II: aroQ (K0H81_17500).
4. 3-Dehydroshikimate <=> Shikimate. Shikimate + NADP+ <=> 3-Dehydroshikimate + NADPH + H+ (R02413, EC 1.1.1.25). Catalysed by shikimate dehydrogenase: aroE (K0H81_19595).
5. Shikimate <=> Shikimate 3-phosphate. ATP + Shikimate <=> ADP + Shikimate 3-phosphate (R02412, EC 2.7.1.71). Catalysed by shikimate kinase: aroK (K0H81_01120).
6. Shikimate 3-phosphate <=> 5-O-(1-Carboxyvinyl)-3-phosphoshikimate. Phosphoenolpyruvate + Shikimate 3-phosphate <=> Orthophosphate + 5-O-(1-Carboxyvinyl)-3-phosphoshikimate (R03460, EC 2.5.1.19). Catalysed by 3-phosphoshikimate 1-carboxyvinyltransferase: aroA (K0H81_09970).
7. 5-O-(1-Carboxyvinyl)-3-phosphoshikimate <=> Chorismate. 5-O-(1-Carboxyvinyl)-3-phosphoshikimate <=> Chorismate + Orthophosphate (R01714, EC 4.2.3.5). Catalysed by chorismate synthase: aroC (K0H81_07560).

Pyridoxal phosphate biosynthesis, erythrose-4P => pyridoxal-P (module M00124, complete in this genome):
1. D-Erythrose 4-phosphate <=> 4-Phospho-D-erythronate. D-Erythrose 4-phosphate + NAD+ + H2O <=> 4-Phospho-D-erythronate + NADH + H+ (R01825, EC 1.2.1.72). Catalysed by D-erythrose 4-phosphate dehydrogenase: epd (K0H81_03900).
2. 4-Phospho-D-erythronate <=> 2-Oxo-3-hydroxy-4-phosphobutanoate. 4-Phospho-D-erythronate + NAD+ <=> 2-Oxo-3-hydroxy-4-phosphobutanoate + NADH + H+ (R04210, EC 1.1.1.290). Catalysed by erythronate-4-phosphate dehydrogenase: K0H81_08140.
3. 2-Oxo-3-hydroxy-4-phosphobutanoate <=> O-Phospho-4-hydroxy-L-threonine. O-Phospho-4-hydroxy-L-threonine + 2-Oxoglutarate <=> 2-Oxo-3-hydroxy-4-phosphobutanoate + L-Glutamate (R05085, EC 2.6.1.52). Catalysed by phosphoserine aminotransferase: serC (K0H81_09980).
4. O-Phospho-4-hydroxy-L-threonine <=> 2-Amino-3-oxo-4-phosphonooxybutyrate. O-Phospho-4-hydroxy-L-threonine + NAD+ <=> 2-Amino-3-oxo-4-phosphonooxybutyrate + NADH + H+ (R05681, EC 1.1.1.262). Catalysed by 4-hydroxythreonine-4-phosphate dehydrogenase: pdxA (K0H81_15670).
5. 2-Amino-3-oxo-4-phosphonooxybutyrate <=> 3-Amino-2-oxopropyl phosphate. 2-Amino-3-oxo-4-phosphonooxybutyrate <=> 3-Amino-2-oxopropyl phosphate + CO2 (R07406, EC 1.1.1.262). Catalysed by 4-hydroxythreonine-4-phosphate dehydrogenase: pdxA.
6. 3-Amino-2-oxopropyl phosphate <=> Pyridoxine phosphate. 3-Amino-2-oxopropyl phosphate + 1-Deoxy-D-xylulose 5-phosphate <=> Pyridoxine phosphate + Orthophosphate + 2 H2O (R05838, EC 2.6.99.2). Catalysed by pyridoxine 5-phosphate synthase: pdxJ (K0H81_14830).
7. Pyridoxine phosphate <=> Pyridoxal phosphate. Pyridoxine phosphate + Oxygen <=> Hydrogen peroxide + Pyridoxal phosphate (R00278, EC 1.4.3.5). Catalysed by pyridoxamine 5'-phosphate oxidase: pdxH (K0H81_11740).

UDP-MurNAc biosynthesis, Fru-6P => UDP-MurNAc (module M00995, complete in this genome):
1. D-Fructose 6-phosphate <=> D-Glucosamine 6-phosphate. L-Glutamine + D-Fructose 6-phosphate <=> L-Glutamate + D-Glucosamine 6-phosphate (R00768, EC 2.6.1.16). Catalysed by glutamine---fructose-6-phosphate transaminase (isomerizing): glmS (K0H81_20070).
2. D-Glucosamine 6-phosphate <=> alpha-D-Glucosamine 1-phosphate. alpha-D-Glucosamine 1-phosphate <=> D-Glucosamine 6-phosphate (R02060, EC 5.4.2.10). Catalysed by phosphoglucosamine mutase: glmM (K0H81_05465).
3. alpha-D-Glucosamine 1-phosphate <=> N-Acetyl-alpha-D-glucosamine 1-phosphate. Acetyl-CoA + alpha-D-Glucosamine 1-phosphate <=> CoA + N-Acetyl-alpha-D-glucosamine 1-phosphate (R05332, EC 2.3.1.157). Catalysed by bifunctional UDP-N-acetylglucosamine pyrophosphorylase / glucosamine-1-phosphate N-acetyltransferase: glmU (K0H81_20085).
4. N-Acetyl-alpha-D-glucosamine 1-phosphate <=> UDP-N-acetyl-alpha-D-glucosamine. UTP + N-Acetyl-alpha-D-glucosamine 1-phosphate <=> Diphosphate + UDP-N-acetyl-alpha-D-glucosamine (R00416, EC 2.7.7.23). Catalysed by bifunctional UDP-N-acetylglucosamine pyrophosphorylase / glucosamine-1-phosphate N-acetyltransferase: glmU.
5. UDP-N-acetyl-alpha-D-glucosamine <=> UDP-N-acetyl-3-(1-carboxyvinyl)-D-glucosamine. Phosphoenolpyruvate + UDP-N-acetyl-alpha-D-glucosamine <=> UDP-N-acetyl-3-(1-carboxyvinyl)-D-glucosamine + Orthophosphate (R00660, EC 2.5.1.7). Catalysed by UDP-N-acetylglucosamine 1-carboxyvinyltransferase: murA (K0H81_17170).
6. UDP-N-acetyl-3-(1-carboxyvinyl)-D-glucosamine <=> UDP-N-acetylmuramate. UDP-N-acetylmuramate + NAD+ <=> UDP-N-acetyl-3-(1-carboxyvinyl)-D-glucosamine + NADH + H+ (R03191, EC 1.3.1.98). Catalysed by UDP-N-acetylmuramate dehydrogenase: murB (K0H81_00725). Alternatively: UDP-N-acetylmuramate + NADP+ <=> UDP-N-acetyl-3-(1-carboxyvinyl)-D-glucosamine + NADPH + H+ (R03192, EC 1.3.1.98). Catalysed by UDP-N-acetylmuramate dehydrogenase: murB.

Tryptophan biosynthesis, chorismate => tryptophan (module M00023, complete in this genome):
1. Chorismate <=> Anthranilate. Chorismate + Ammonia <=> Anthranilate + Pyruvate + H2O (R00985, EC 4.1.3.27). Catalysed by anthranilate synthase component I: K0H81_08410; anthranilate synthase component II: K0H81_08405. Alternatively: Chorismate + L-Glutamine <=> Anthranilate + Pyruvate + L-Glutamate (R00986, EC 4.1.3.27). Catalysed by anthranilate synthase component I: K0H81_08410; anthranilate synthase component II: K0H81_08405.
2. Anthranilate <=> N-(5-Phospho-D-ribosyl)anthranilate. N-(5-Phospho-D-ribosyl)anthranilate + Diphosphate <=> Anthranilate + 5-Phospho-alpha-D-ribose 1-diphosphate (R01073, EC 2.4.2.18). Catalysed by anthranilate phosphoribosyltransferase: trpD (K0H81_08400).
3. N-(5-Phospho-D-ribosyl)anthranilate <=> 1-(2-Carboxyphenylamino)-1-deoxy-D-ribulose 5-phosphate (R03509, EC 5.3.1.24). Catalysed by indole-3-glycerol phosphate synthase / phosphoribosylanthranilate isomerase: trpCF (K0H81_08395).
4. 1-(2-Carboxyphenylamino)-1-deoxy-D-ribulose 5-phosphate <=> Indoleglycerol phosphate. 1-(2-Carboxyphenylamino)-1-deoxy-D-ribulose 5-phosphate <=> Indoleglycerol phosphate + CO2 + H2O (R03508, EC 4.1.1.48). Catalysed by indole-3-glycerol phosphate synthase / phosphoribosylanthranilate isomerase: trpCF.
5. Indoleglycerol phosphate <=> L-Tryptophan. L-Serine + Indoleglycerol phosphate <=> L-Tryptophan + D-Glyceraldehyde 3-phosphate + H2O (R02722, EC 4.2.1.20). Catalysed by tryptophan synthase alpha chain: trpA (K0H81_08385); tryptophan synthase beta chain: trpB (K0H81_08390).

Glyoxylate cycle (module M00012, complete in this genome):
1. Acetyl-CoA + Oxaloacetate <=> Citrate. Reaction R00351 (K0H81_11595, prpC), as in step 1 of module M00009.
2. Citrate <=> cis-Aconitate. Reaction R01325 (acnB), as in step 2 of module M00009.
3. cis-Aconitate <=> Isocitrate. Reaction R01900 (acnB), as in step 2 of module M00009.
4. Isocitrate <=> Glyoxylate. Isocitrate <=> Succinate + Glyoxylate (R00479, EC 4.1.3.1). Catalysed by isocitrate/methylisocitrate lyase: aceA.
5. Acetyl-CoA + Glyoxylate <=> (S)-Malate. (S)-Malate + CoA <=> Acetyl-CoA + H2O + Glyoxylate (R00472, EC 2.3.3.9). Catalysed by malate synthase: K0H81_06825, aceB (K0H81_13675).
6. (S)-Malate <=> Oxaloacetate. Reaction R00342 (mdh), as in step 10 of module M00009.

Pyrimidine deoxyribonucleotide biosynthesis, UDP => dTTP (module M00938, complete in this genome):
1. UDP <=> dUDP. Reaction R02018 (nrdA, nrdB), as in step 7 of module M00053.
2. dUDP <=> dUTP. Reaction R02331 (ndk), as in step 8 of module M00053.
3. dUTP <=> dUMP. dUTP + H2O <=> dUMP + Diphosphate (R02100, EC 3.6.1.23). Catalysed by dUTP diphosphatase: dut (K0H81_18160).
4. dUMP <=> dTMP. dUMP + 5,10-Methylenetetrahydrofolate <=> Dihydrofolate + dTMP (R02101, EC 2.1.1.45). Catalysed by thymidylate synthase: K0H81_14910.
5. dTMP <=> dTDP. ATP + dTMP <=> ADP + dTDP (R02094, EC 2.7.4.9). Catalysed by dTMP kinase: tmk (K0H81_11955).
6. dTDP <=> dTTP. ATP + dTDP <=> ADP + dTTP (R02093, EC 2.7.4.6). Catalysed by nucleoside-diphosphate kinase: ndk.

Ornithine biosynthesis, glutamate => ornithine (module M00028, complete in this genome):
1. L-Glutamate <=> N-Acetyl-L-glutamate. Acetyl-CoA + L-Glutamate <=> CoA + N-Acetyl-L-glutamate (R00259, EC 2.3.1.1). Catalysed by amino-acid N-acetyltransferase: argA (K0H81_18135).
2. N-Acetyl-L-glutamate <=> N-Acetyl-L-glutamate 5-phosphate. ATP + N-Acetyl-L-glutamate <=> ADP + N-Acetyl-L-glutamate 5-phosphate (R02649, EC 2.7.2.8). Catalysed by acetylglutamate kinase: argB (K0H81_01070).
3. N-Acetyl-L-glutamate 5-phosphate <=> N-Acetyl-L-glutamate 5-semialdehyde. N-Acetyl-L-glutamate 5-semialdehyde + Orthophosphate + NADP+ <=> N-Acetyl-L-glutamate 5-phosphate + NADPH + H+ (R03443, EC 1.2.1.38). Catalysed by N-acetyl-gamma-glutamyl-phosphate reductase: argC (K0H81_01065).
4. N-Acetyl-L-glutamate 5-semialdehyde <=> N-Acetylornithine. N-Acetylornithine + 2-Oxoglutarate <=> N-Acetyl-L-glutamate 5-semialdehyde + L-Glutamate (R02283, EC 2.6.1.11). Catalysed by acetylornithine/N-succinyldiaminopimelate aminotransferase: K0H81_03015.
5. N-Acetylornithine <=> L-Ornithine. N-Acetylornithine + H2O <=> Acetate + L-Ornithine (R00669, EC 3.5.1.16). Catalysed by acetylornithine deacetylase: argE (K0H81_01060).

Guanine ribonucleotide biosynthesis, IMP => GDP,GTP (module M00050, complete in this genome):
1. IMP <=> Xanthosine 5'-phosphate. IMP + NAD+ + H2O <=> Xanthosine 5'-phosphate + NADH + H+ (R01130, EC 1.1.1.205). Catalysed by IMP dehydrogenase: guaB (K0H81_13565).
2. Xanthosine 5'-phosphate <=> GMP. ATP + Xanthosine 5'-phosphate + Ammonia <=> AMP + Diphosphate + GMP (R01230, EC 6.3.5.2). Catalysed by GMP synthase (glutamine-hydrolysing): guaA (K0H81_13560). Alternatively: ATP + Xanthosine 5'-phosphate + L-Glutamine + H2O <=> AMP + Diphosphate + GMP + L-Glutamate (R01231, EC 6.3.5.2). Catalysed by GMP synthase (glutamine-hydrolysing): guaA.
3. GMP <=> GDP. ATP + GMP <=> ADP + GDP (R00332, EC 2.7.4.8). Catalysed by guanylate kinase: gmk (K0H81_18285).
4. GDP <=> GTP. ATP + GDP <=> ADP + GTP (R00330, EC 2.7.4.6). Catalysed by nucleoside-diphosphate kinase: ndk.

Pyrimidine ribonucleotide biosynthesis, UMP => UDP/UTP,CDP/CTP (module M00052, complete in this genome):
1. UMP <=> UDP. ATP + UMP <=> ADP + UDP (R00158, EC 2.7.4.22). Catalysed by uridylate kinase: pyrH (K0H81_06460).
2. UDP <=> UTP. ATP + UDP <=> ADP + UTP (R00156, EC 2.7.4.6). Catalysed by nucleoside-diphosphate kinase: ndk.
3. UTP <=> CTP. ATP + UTP + Ammonia <=> ADP + Orthophosphate + CTP (R00571, EC 6.3.4.2). Catalysed by CTP synthase: K0H81_14035. Alternatively: ATP + UTP + L-Glutamine + H2O <=> ADP + Orthophosphate + CTP + L-Glutamate (R00573, EC 6.3.4.2). Catalysed by CTP synthase: K0H81_14035.
4. CTP <=> CDP. ATP + CDP <=> ADP + CTP (R00570, EC 2.7.4.6). Catalysed by nucleoside-diphosphate kinase: ndk.

ADP-LDmanHep biosynthesis, sedoheptulose-7P => ADP-LDmanHep (module M00064, complete in this genome):
1. Sedoheptulose 7-phosphate <=> D-glycero-beta-D-manno-Heptose 7-phosphate (R05645, EC 5.3.1.28). Catalysed by D-sedoheptulose 7-phosphate isomerase: K0H81_01180.
2. D-glycero-beta-D-manno-Heptose 7-phosphate <=> D-glycero-beta-D-manno-Heptose 1,7-bisphosphate. ATP + D-glycero-beta-D-manno-Heptose 7-phosphate <=> ADP + D-glycero-beta-D-manno-Heptose 1,7-bisphosphate (R05646, EC 2.7.1.167). Catalysed by D-beta-D-heptose 7-phosphate kinase / D-beta-D-heptose 1-phosphate adenosyltransferase: hldE (K0H81_03430).
3. D-glycero-beta-D-manno-Heptose 1,7-bisphosphate <=> D-glycero-beta-D-manno-Heptose 1-phosphate. D-glycero-beta-D-manno-Heptose 1,7-bisphosphate + H2O <=> D-glycero-beta-D-manno-Heptose 1-phosphate + Orthophosphate (R05647, EC 3.1.3.82). Catalysed by D-glycero-D-manno-heptose 1,7-bisphosphate phosphatase: gmhB (K0H81_07870).
4. D-glycero-beta-D-manno-Heptose 1-phosphate <=> ADP-D-glycero-beta-D-manno-heptose. ATP + D-glycero-beta-D-manno-Heptose 1-phosphate <=> Diphosphate + ADP-D-glycero-beta-D-manno-heptose (R05644, EC 2.7.7.70). Catalysed by D-beta-D-heptose 7-phosphate kinase / D-beta-D-heptose 1-phosphate adenosyltransferase: hldE.
5. ADP-D-glycero-beta-D-manno-heptose <=> ADP-L-glycero-beta-D-manno-heptose (R05176, EC 5.1.3.20). Catalysed by ADP-L-glycero-D-manno-heptose 6-epimerase: rfaD (K0H81_19410).

Tyrosine degradation, tyrosine => homogentisate (module M00044, complete in this genome):
1. L-Tyrosine <=> 3-(4-Hydroxyphenyl)pyruvate. L-Tyrosine + 2-Oxoglutarate <=> 3-(4-Hydroxyphenyl)pyruvate + L-Glutamate (R00734, EC 2.6.1.1, 2.6.1.57, 2.6.1.9). Catalysed by aspartate aminotransferase: K0H81_09975; histidinol-phosphate aminotransferase: hisC; aromatic-amino-acid transaminase: K0H81_09735.
2. 3-(4-Hydroxyphenyl)pyruvate <=> Homogentisate. 3-(4-Hydroxyphenyl)pyruvate + Oxygen <=> Homogentisate + CO2 (R02521, EC 1.13.11.27). Catalysed by 4-hydroxyphenylpyruvate dioxygenase: hppD (K0H81_08870).
3. Homogentisate <=> 4-Maleylacetoacetate. Homogentisate + Oxygen <=> 4-Maleylacetoacetate (R02519, EC 1.13.11.5). Catalysed by homogentisate 1,2-dioxygenase: K0H81_08875.
4. 4-Maleylacetoacetate <=> 4-Fumarylacetoacetate (R03181, EC 5.2.1.2). Catalysed by maleylacetoacetate isomerase: maiA (K0H81_12775).
5. 4-Fumarylacetoacetate <=> Acetoacetate + Fumarate. Acetoacetate + Fumarate <=> 4-Fumarylacetoacetate + H2O (R01364, EC 3.7.1.2). Catalysed by fumarylacetoacetate (FAA) hydrolase: K0H81_12780.

NAD biosynthesis, aspartate => quinolinate => NAD (module M00115, complete in this genome):
1. L-Aspartate <=> Iminoaspartate. L-Aspartate + Oxygen <=> Iminoaspartate + Hydrogen peroxide (R00481, EC 1.4.3.16). Catalysed by L-aspartate oxidase: nadB (K0H81_14880).
2. Iminoaspartate <=> Quinolinate. Quinolinate + 2 H2O + Orthophosphate <=> Iminoaspartate + Glycerone phosphate (R04292, EC 2.5.1.72). Catalysed by quinolinate synthase: nadA (K0H81_10095).
3. Quinolinate <=> Nicotinate D-ribonucleotide. Nicotinate D-ribonucleotide + Diphosphate + CO2 <=> Quinolinate + 5-Phospho-alpha-D-ribose 1-diphosphate (R03348, EC 2.4.2.19). Catalysed by nicotinate-nucleotide pyrophosphorylase (carboxylating): nadC (K0H81_17875).
4. Nicotinate D-ribonucleotide <=> Deamino-NAD+. ATP + Nicotinate D-ribonucleotide <=> Diphosphate + Deamino-NAD+ (R03005, EC 2.7.7.18). Catalysed by nicotinate-nucleotide adenylyltransferase: nadD (K0H81_04935).
5. Deamino-NAD+ <=> NAD+. ATP + Deamino-NAD+ + Ammonia <=> AMP + Diphosphate + NAD+ (R00189, EC 6.3.1.5). Catalysed by NAD+ synthase: nadE (K0H81_12570).

Coenzyme A biosynthesis, pantothenate => CoA (module M00120, complete in this genome):
1. Pantothenate <=> D-4'-Phosphopantothenate. ATP + Pantothenate <=> ADP + D-4'-Phosphopantothenate (R03018, EC 2.7.1.33). Catalysed by type I pantothenate kinase: coaA (K0H81_00735).
2. D-4'-Phosphopantothenate <=> (R)-4'-Phosphopantothenoyl-L-cysteine. CTP + D-4'-Phosphopantothenate + L-Cysteine <=> CMP + Diphosphate + (R)-4'-Phosphopantothenoyl-L-cysteine (R04231, EC 6.3.2.5). Catalysed by phosphopantothenoylcysteine decarboxylase / phosphopantothenate---cysteine ligase: coaBC (K0H81_18155).
3. (R)-4'-Phosphopantothenoyl-L-cysteine <=> Pantetheine 4'-phosphate. (R)-4'-Phosphopantothenoyl-L-cysteine <=> Pantetheine 4'-phosphate + CO2 (R03269, EC 4.1.1.36). Catalysed by phosphopantothenoylcysteine decarboxylase / phosphopantothenate---cysteine ligase: coaBC.
4. Pantetheine 4'-phosphate <=> Dephospho-CoA. ATP + Pantetheine 4'-phosphate <=> Diphosphate + Dephospho-CoA (R03035, EC 2.7.7.3). Catalysed by pantetheine-phosphate adenylyltransferase: coaD (K0H81_19400).
5. Dephospho-CoA <=> CoA. ATP + Dephospho-CoA <=> ADP + CoA (R00130, EC 2.7.1.24). Catalysed by dephospho-CoA kinase: coaE (K0H81_17900).

Biotin biosynthesis, pimeloyl-ACP/CoA => biotin (module M00123, complete in this genome):
1. Pimeloyl-[acyl-carrier protein] <=> 8-Amino-7-oxononanoate. Pimeloyl-[acyl-carrier protein] + L-Alanine <=> 8-Amino-7-oxononanoate + Acyl-carrier protein + CO2 (R10124, EC 2.3.1.47). Catalysed by 8-amino-7-oxononanoate synthase: K0H81_11190.
2. New starting compound: Pimeloyl-CoA <=> 8-Amino-7-oxononanoate. Pimeloyl-CoA + L-Alanine <=> 8-Amino-7-oxononanoate + CoA + CO2 (R03210, EC 2.3.1.47). Catalysed by 8-amino-7-oxononanoate synthase: K0H81_11190.
3. 8-Amino-7-oxononanoate <=> 7,8-Diaminononanoate. S-Adenosyl-L-methionine + 8-Amino-7-oxononanoate <=> S-Adenosyl-4-methylthio-2-oxobutanoate + 7,8-Diaminononanoate (R03231, EC 2.6.1.62). Catalysed by adenosylmethionine---8-amino-7-oxononanoate aminotransferase: bioA (K0H81_11200).
4. 7,8-Diaminononanoate <=> Dethiobiotin. ATP + 7,8-Diaminononanoate + CO2 <=> ADP + Orthophosphate + Dethiobiotin (R03182, EC 6.3.3.3). Catalysed by dethiobiotin synthetase: bioD (K0H81_11180).
5. Dethiobiotin <=> Biotin. Dethiobiotin + Sulfur donor + 2 S-Adenosyl-L-methionine + 2 e- + 2 H+ <=> Biotin + 2 L-Methionine + 2 5'-Deoxyadenosine (R01078, EC 2.8.1.6). Catalysed by biotin synthase: bioB (K0H81_11195).

Molybdenum cofactor biosynthesis, GTP => molybdenum cofactor (module M00880, complete in this genome):
1. GTP <=> (8S)-3',8-Cyclo-7,8-dihydroguanosine 5'-triphosphate. GTP + S-Adenosyl-L-methionine + Reduced acceptor <=> (8S)-3',8-Cyclo-7,8-dihydroguanosine 5'-triphosphate + 5'-Deoxyadenosine + L-Methionine + Acceptor (R09394, EC 4.1.99.22). Catalysed by GTP 3',8-cyclase: moaA (K0H81_00430), moaA (K0H81_19380).
2. (8S)-3',8-Cyclo-7,8-dihydroguanosine 5'-triphosphate <=> Precursor Z. (8S)-3',8-Cyclo-7,8-dihydroguanosine 5'-triphosphate + H2O <=> Precursor Z + Diphosphate (R11372, EC 4.6.1.17). Catalysed by cyclic pyranopterin monophosphate synthase: moaC (K0H81_00440).
3. Precursor Z <=> Molybdopterin. Precursor Z + 2 Thiocarboxy-[sulfur-carrier protein] <=> Molybdopterin + 2 Sulfur-carrier protein (R09395, EC 2.8.1.12). Catalysed by molybdopterin synthase catalytic subunit: moaE (K0H81_00450).
4. Molybdopterin <=> Adenylated molybdopterin. ATP + Molybdopterin <=> Diphosphate + Adenylated molybdopterin (R09726, EC 2.7.7.75). Catalysed by molybdopterin adenylyltransferase: moaB (K0H81_00435); molybdopterin adenylyltransferase: mog (K0H81_19890).
5. Adenylated molybdopterin <=> Molybdoenzyme molybdenum cofactor. Adenylated molybdopterin + Molybdate <=> Molybdoenzyme molybdenum cofactor + AMP + H2O (R09735, EC 2.10.1.1). Catalysed by molybdopterin molybdotransferase: moeA (K0H81_00220), K0H81_19375.

Adenine ribonucleotide biosynthesis, IMP => ADP,ATP (module M00049, complete in this genome):
1. IMP <=> N6-(1,2-Dicarboxyethyl)-AMP. GTP + IMP + L-Aspartate <=> GDP + Orthophosphate + N6-(1,2-Dicarboxyethyl)-AMP (R01135, EC 6.3.4.4). Catalysed by adenylosuccinate synthase: K0H81_17130.
2. N6-(1,2-Dicarboxyethyl)-AMP <=> AMP. N6-(1,2-Dicarboxyethyl)-AMP <=> Fumarate + AMP (R01083, EC 4.3.2.2). Catalysed by adenylosuccinate lyase: purB.
3. AMP <=> ADP. ATP + AMP <=> 2 ADP (R00127, EC 2.7.4.3). Catalysed by adenylate kinase: adk (K0H81_08510).
4. ADP <=> ATP. ATP + NDP <=> ADP + Nucleoside triphosphate (R00331, EC 2.7.4.6). Catalysed by nucleoside-diphosphate kinase: ndk.

Polyamine biosynthesis, arginine => agmatine => putrescine => spermidine (module M00133, complete in this genome):
1. L-Arginine <=> Agmatine. L-Arginine <=> Agmatine + CO2 (R00566, EC 4.1.1.19). Catalysed by arginine decarboxylase: speA (K0H81_11755).
2. Agmatine <=> Putrescine. Agmatine + H2O <=> Putrescine + Urea (R01157, EC 3.5.3.11). Catalysed by agmatinase: speB (K0H81_11745).
3. New starting compound: S-Adenosyl-L-methionine <=> S-Adenosylmethioninamine. S-Adenosyl-L-methionine + H+ <=> S-Adenosylmethioninamine + CO2 (R00178, EC 4.1.1.50). Catalysed by S-adenosylmethionine decarboxylase: K0H81_11750.
4. S-Adenosylmethioninamine + Putrescine <=> Spermidine. S-Adenosylmethioninamine + Putrescine <=> 5'-Methylthioadenosine + Spermidine (R01920, EC 2.5.1.16). Catalysed by spermidine synthase: K0H81_03250.

CMP-KDO biosynthesis, ribulose-5P => CMP-KDO (module M00063, complete in this genome):
1. D-Ribulose 5-phosphate <=> D-Arabinose 5-phosphate. D-Arabinose 5-phosphate <=> D-Ribulose 5-phosphate (R01530, EC 5.3.1.13). Catalysed by arabinose-5-phosphate isomerase: K0H81_17210.
2. D-Arabinose 5-phosphate <=> 3-Deoxy-D-manno-octulosonate 8-phosphate. 3-Deoxy-D-manno-octulosonate 8-phosphate + Orthophosphate <=> Phosphoenolpyruvate + D-Arabinose 5-phosphate + H2O (R03254, EC 2.5.1.55). Catalysed by 2-dehydro-3-deoxyphosphooctonate aldolase (KDO 8-P synthase): kdsA (K0H81_05110).
3. 3-Deoxy-D-manno-octulosonate 8-phosphate <=> 3-Deoxy-D-manno-octulosonate. 3-Deoxy-D-manno-octulosonate 8-phosphate + H2O <=> 3-Deoxy-D-manno-octulosonate + Orthophosphate (R03350, EC 3.1.3.45). Catalysed by 3-deoxy-D-manno-octulosonate 8-phosphate phosphatase (KDO 8-P phosphatase): kdsC (K0H81_17215).
4. 3-Deoxy-D-manno-octulosonate <=> CMP-3-deoxy-D-manno-octulosonate. CTP + 3-Deoxy-D-manno-octulosonate <=> Diphosphate + CMP-3-deoxy-D-manno-octulosonate (R03351, EC 2.7.7.38). Catalysed by 3-deoxy-manno-octulosonate cytidylyltransferase (CMP-KDO synthetase): kdsB (K0H81_10475).

C1-unit interconversion, prokaryotes (module M00140, complete in this genome):
1. Tetrahydrofolate <=> 5,10-Methylenetetrahydrofolate. 5,10-Methylenetetrahydrofolate + Glycine + H2O <=> Tetrahydrofolate + L-Serine (R00945, EC 2.1.2.1). Catalysed by glycine hydroxymethyltransferase: K0H81_14130.
2. 5,10-Methylenetetrahydrofolate <=> 5,10-Methenyltetrahydrofolate. 5,10-Methylenetetrahydrofolate + NADP+ <=> 5,10-Methenyltetrahydrofolate + NADPH (R01220, EC 1.5.1.5). Catalysed by methylenetetrahydrofolate dehydrogenase (NADP+) / methenyltetrahydrofolate cyclohydrolase: folD (K0H81_07075).
3. 5,10-Methenyltetrahydrofolate <=> 10-Formyltetrahydrofolate. 5,10-Methenyltetrahydrofolate + H2O <=> 10-Formyltetrahydrofolate + H+ (R01655, EC 3.5.4.9). Catalysed by methylenetetrahydrofolate dehydrogenase (NADP+) / methenyltetrahydrofolate cyclohydrolase: folD.
4. 10-Formyltetrahydrofolate <=> Tetrahydrofolate. Tetrahydrofolate + Formate + ATP <=> ADP + Orthophosphate + 10-Formyltetrahydrofolate (R00943, EC 6.3.4.3). Catalysed by formate--tetrahydrofolate ligase: K0H81_02300.

Histidine degradation, histidine => N-formiminoglutamate => glutamate (module M00045, complete in this genome):
1. L-Histidine <=> Urocanate. L-Histidine <=> Urocanate + Ammonia (R01168, EC 4.3.1.3). Catalysed by histidine ammonia-lyase: K0H81_08275, K0H81_18385, hutH (K0H81_19740).
2. Urocanate <=> 4-Imidazolone-5-propanoate. 4-Imidazolone-5-propanoate <=> Urocanate + H2O (R02914, EC 4.2.1.49). Catalysed by urocanate hydratase: K0H81_19745.
